Lysine biosynthesis - Corynebacterium glutamicum R
KEGG pathway cgt00300
Organism: Corynebacterium glutamicum R (Prokaryotes > Bacteria > Actinomycetota > Corynebacterium)
The steps and any description are KEGG's general ones. This genome's genes are matched to them by orthology.
Class: Metabolism > Amino acid metabolism

[Lysine biosynthesis, succinyl-DAP pathway, aspartate => lysine (module M00016, complete in this genome)]
Step 1: L-Aspartate => 4-Phospho-L-aspartate. ATP + L-Aspartate <=> ADP + 4-Phospho-L-aspartate (R00480, EC 2.7.2.4). Catalysed by aspartate kinase: cgR_0328.
Step 2: 4-Phospho-L-aspartate => L-Aspartate 4-semialdehyde. L-Aspartate 4-semialdehyde + Orthophosphate + NADP+ <=> 4-Phospho-L-aspartate + NADPH + H+ (R02291, EC 1.2.1.11). Catalysed by aspartate-semialdehyde dehydrogenase: cgR_0329.
Step 3: L-Aspartate 4-semialdehyde => (2S,4S)-4-Hydroxy-2,3,4,5-tetrahydrodipicolinate. L-Aspartate 4-semialdehyde + Pyruvate <=> (2S,4S)-4-Hydroxy-2,3,4,5-tetrahydrodipicolinate + H2O (R10147, EC 4.3.3.7). Catalysed by 4-hydroxy-tetrahydrodipicolinate synthase: cgR_1800, cgR_2551.
Step 4: (2S,4S)-4-Hydroxy-2,3,4,5-tetrahydrodipicolinate => 2,3,4,5-Tetrahydrodipicolinate. 2,3,4,5-Tetrahydrodipicolinate + NAD+ + H2O <=> (2S,4S)-4-Hydroxy-2,3,4,5-tetrahydrodipicolinate + NADH + H+ (R04198, EC 1.17.1.8). Catalysed by 4-hydroxy-tetrahydrodipicolinate reductase: cgR_1802. Alternatively: 2,3,4,5-Tetrahydrodipicolinate + NADP+ + H2O <=> (2S,4S)-4-Hydroxy-2,3,4,5-tetrahydrodipicolinate + NADPH + H+ (R04199, EC 1.17.1.8). Catalysed by 4-hydroxy-tetrahydrodipicolinate reductase: cgR_1802.
Step 5: 2,3,4,5-Tetrahydrodipicolinate => N-Succinyl-2-L-amino-6-oxoheptanedioate. Succinyl-CoA + 2,3,4,5-Tetrahydrodipicolinate + H2O <=> CoA + N-Succinyl-2-L-amino-6-oxoheptanedioate (R04365, EC 2.3.1.117). Catalysed by 2,3,4,5-tetrahydropyridine-2,6-dicarboxylate N-succinyltransferase: cgR_1189, cgR_1191.
Step 6: N-Succinyl-2-L-amino-6-oxoheptanedioate <=> N-Succinyl-LL-2,6-diaminoheptanedioate. N-Succinyl-LL-2,6-diaminoheptanedioate + 2-Oxoglutarate <=> N-Succinyl-2-L-amino-6-oxoheptanedioate + L-Glutamate (R04475, EC 2.6.1.17). Catalysed by acetylornithine/N-succinyldiaminopimelate aminotransferase: cgR_1460; N-succinyldiaminopimelate aminotransferase: cgR_0928.
Step 7: N-Succinyl-LL-2,6-diaminoheptanedioate => LL-2,6-Diaminoheptanedioate. N-Succinyl-LL-2,6-diaminoheptanedioate + H2O <=> Succinate + LL-2,6-Diaminoheptanedioate (R02734, EC 3.5.1.18). Catalysed by succinyl-diaminopimelate desuccinylase: cgR_1192.
Step 8: LL-2,6-Diaminoheptanedioate <=> meso-2,6-Diaminoheptanedioate (R02735, EC 5.1.1.7). Catalysed by diaminopimelate epimerase: cgR_1773.
Step 9: meso-2,6-Diaminoheptanedioate => L-Lysine. meso-2,6-Diaminoheptanedioate <=> L-Lysine + CO2 (R00451, EC 4.1.1.20). Catalysed by diaminopimelate decarboxylase: cgR_2017, cgR_1260.

[Further reactions]
* L-2-Amino-6-oxoheptanedioate <=> meso-2,6-Diaminoheptanedioate. meso-2,6-Diaminoheptanedioate + NADP+ + H2O <=> L-2-Amino-6-oxoheptanedioate + Ammonia + NADPH + H+ (R02755, EC 1.4.1.16). Catalysed by diaminopimelate dehydrogenase: cgR_2525.
* meso-2,6-Diaminoheptanedioate => UDP-N-acetylmuramoyl-L-alanyl-gamma-D-glutamyl-meso-2,6-diaminopimelate. ATP + UDP-N-acetylmuramoyl-L-alanyl-D-glutamate + meso-2,6-Diaminoheptanedioate <=> ADP + Orthophosphate + UDP-N-acetylmuramoyl-L-alanyl-gamma-D-glutamyl-meso-2,6-diaminopimelate (R02788, EC 6.3.2.13). Catalysed by UDP-N-acetylmuramoyl-L-alanyl-D-glutamate--2,6-diaminopimelate ligase: cgR_2045.
* UDP-N-acetylmuramoyl-L-alanyl-gamma-D-glutamyl-meso-2,6-diaminopimelate => UDP-N-acetylmuramoyl-L-alanyl-D-glutamyl-6-carboxy-L-lysyl-D-alanyl-D-alanine. ATP + UDP-N-acetylmuramoyl-L-alanyl-gamma-D-glutamyl-meso-2,6-diaminopimelate + D-Alanyl-D-alanine <=> ADP + Orthophosphate + UDP-N-acetylmuramoyl-L-alanyl-D-glutamyl-6-carboxy-L-lysyl-D-alanyl-D-alanine (R04617, EC 6.3.2.10). Catalysed by UDP-N-acetylmuramoyl-tripeptide--D-alanyl-D-alanine ligase: cgR_2044.
* L-Homoserine <=> L-Aspartate 4-semialdehyde. L-Homoserine + NAD+ <=> L-Aspartate 4-semialdehyde + NADH + H+ (R01773, EC 1.1.1.3). Catalysed by homoserine dehydrogenase: cgR_1262.
* L-Homoserine <=> L-Aspartate 4-semialdehyde. L-Homoserine + NADP+ <=> L-Aspartate 4-semialdehyde + NADPH + H+ (R01775, EC 1.1.1.3). Catalysed by homoserine dehydrogenase: cgR_1262.

[Modules complete in this genome]
* Lysine biosynthesis, DAP dehydrogenase pathway, aspartate => lysine (M00526)
* Lysine biosynthesis, succinyl-DAP pathway, aspartate => lysine (M00016)
